Photobacterium_sp_A22_bc66_testmultiplegenomes (TheMEMOLab/SalmonMicrobialGenomeAtlas_SMGA): Starch and sucrose metabolism
Organism: an organism or community that the file does not name
16 reactions and 11 genes.

1. 2-Deoxy-D-glucose 6-phosphate phosphohydrolase, EC 3.1.3.68
   2-Deoxy-D-glucose 6-phosphate + Water ⇌ 2-deoxy-D-glucose + proton + hydrogenphosphate  (cytosol)
   Genes: Photobacterium_sp._A22_bc66__testmultiplegenomes.RAST.CDS.1838

2. trehalose-6-phosphate hydrolase, EC 3.2.1.122, 3.2.1.93
   Water + alpha,alpha-Trehalose 6-phosphate → D-Glucose 6-phosphate + D-glucose  (cytosol)
   Genes: Photobacterium_sp._A22_bc66__testmultiplegenomes.RAST.CDS.2796

3. Maltose phosphorylase
   Maltose + hydrogenphosphate ⇌ beta D-Glucose 1-phosphate + D-glucose  (cytosol)
   Genes: Photobacterium_sp._A22_bc66__testmultiplegenomes.RAST.CDS.3666 or Photobacterium_sp._A22_bc66__testmultiplegenomes.RAST.CDS.3667

4. UDPglucose Pyrophosphohydrolase, EC 3.6.1.45, 3.6.1.8, 3.6.1.9
   Water + UDPglucose → D-Glucose 1-phosphate + 2 proton + UMP  (cytosol)
   Genes: Photobacterium_sp._A22_bc66__testmultiplegenomes.RAST.CDS.1110

5. Maltodextrin phosphorylase (maltopentaose), EC 2.4.1.1
   maltopentaose + hydrogenphosphate ⇌ D-Glucose 1-phosphate + Maltotetraose  (cytosol)
   Genes: Photobacterium_sp._A22_bc66__testmultiplegenomes.RAST.CDS.3667 or Photobacterium_sp._A22_bc66__testmultiplegenomes.RAST.CDS.3666

6. Maltodextrin phosphorylase (maltohexaose), EC 2.4.1.1
   Maltohexaose + hydrogenphosphate ⇌ D-Glucose 1-phosphate + maltopentaose  (cytosol)
   Genes: Photobacterium_sp._A22_bc66__testmultiplegenomes.RAST.CDS.3667 or Photobacterium_sp._A22_bc66__testmultiplegenomes.RAST.CDS.3666

7. Amylomaltase (maltopentaose), EC 2.4.1.25
   Maltose + maltopentaose → D-glucose + Maltohexaose  (cytosol)
   Genes: Photobacterium_sp._A22_bc66__testmultiplegenomes.RAST.CDS.3668

8. Amylomaltase (maltohexaose), EC 2.4.1.25
   Maltose + Maltohexaose → D-glucose + maltoheptaose  (cytosol)
   Genes: Photobacterium_sp._A22_bc66__testmultiplegenomes.RAST.CDS.3668

9. Maltodextrin glucosidase (maltohexaose), EC 3.2.1.20
   Water + Maltohexaose → D-glucose + maltopentaose  (cytosol)
   Genes: Photobacterium_sp._A22_bc66__testmultiplegenomes.RAST.CDS.2055

10. Maltodextrin glucosidase (maltopentaose), EC 3.2.1.20, 3.2.1.74
   Water + maltopentaose → D-glucose + Maltotetraose  (cytosol)
   Genes: Photobacterium_sp._A22_bc66__testmultiplegenomes.RAST.CDS.2055

11. Amylomaltase (maltotetraose), EC 2.4.1.25
   Maltose + Maltotetraose → D-glucose + maltopentaose  (cytosol)
   Genes: Photobacterium_sp._A22_bc66__testmultiplegenomes.RAST.CDS.3668

12. maltodextrin phosphorylase
   Maltotetraose + hydrogenphosphate → D-Glucose 1-phosphate + maltotriose  (cytosol)
   Genes: Photobacterium_sp._A22_bc66__testmultiplegenomes.RAST.CDS.3667 or Photobacterium_sp._A22_bc66__testmultiplegenomes.RAST.CDS.3666

13. Amylomaltase (maltotriose), EC 2.4.1.25
   Maltose + maltotriose → D-glucose + Maltotetraose  (cytosol)
   Genes: Photobacterium_sp._A22_bc66__testmultiplegenomes.RAST.CDS.3668

14. Maltodextrin Glucosidase (Maltotriose), EC 3.2.1.20
   Water + maltotriose → D-glucose + Maltose  (cytosol)
   Genes: Photobacterium_sp._A22_bc66__testmultiplegenomes.RAST.CDS.2055

15. Alpha-Glucosidase, EC 3.2.1.20
   Water + Maltose → 2 D-glucose  (cytosol)
   Genes: Photobacterium_sp._A22_bc66__testmultiplegenomes.RAST.CDS.2055 or Photobacterium_sp._A22_bc66__testmultiplegenomes.RAST.CDS.5093

16. maltose O-acetyltransferase, EC 2.3.1.79
   Acetyl-CoA + Maltose ⇌ Acetyl-maltose + Coenzyme A  (cytosol)
   Genes: Photobacterium_sp._A22_bc66__testmultiplegenomes.RAST.CDS.4766 or Photobacterium_sp._A22_bc66__testmultiplegenomes.RAST.CDS.3713 or Photobacterium_sp._A22_bc66__testmultiplegenomes.RAST.CDS.4174

Genes: Photobacterium_sp._A22_bc66__testmultiplegenomes.RAST.CDS.1838, Photobacterium_sp._A22_bc66__testmultiplegenomes.RAST.CDS.3668, Photobacterium_sp._A22_bc66__testmultiplegenomes.RAST.CDS.2055, Photobacterium_sp._A22_bc66__testmultiplegenomes.RAST.CDS.5093, Photobacterium_sp._A22_bc66__testmultiplegenomes.RAST.CDS.4766, Photobacterium_sp._A22_bc66__testmultiplegenomes.RAST.CDS.3713, Photobacterium_sp._A22_bc66__testmultiplegenomes.RAST.CDS.4174, Photobacterium_sp._A22_bc66__testmultiplegenomes.RAST.CDS.3667, Photobacterium_sp._A22_bc66__testmultiplegenomes.RAST.CDS.3666, Photobacterium_sp._A22_bc66__testmultiplegenomes.RAST.CDS.2796, Photobacterium_sp._A22_bc66__testmultiplegenomes.RAST.CDS.1110